Drug metabolism - other enzymes in an organism or community that the file does not name
Subsystem of target_model_Cluster24_nrps (kaist-sbml/gem), a genome-scale metabolic model of an organism or community that the file does not name. It holds 6 reactions and 5 genes.

reaction | equation | compartment | EC | gene rule | PMID
R08246: S-adenosyl-L-methionine:6-thioguanosine monophosphate S-methyltransferase | S-Adenosyl-L-homocysteine + H+ + 6-Methylthioguanosine <-> S-Adenosyl-L-methionine + 6-Thioguanosine | cytoplasm | - | SVEN_RS20095 | -
R08236: S-adenosyl-L-methionine:6-mercaptopurin S-methyltransferase | S-Adenosyl-L-homocysteine + 6-Methylmercaptopurine + H+ <-> 6-Mercaptopurine + S-Adenosyl-L-methionine | cytoplasm | - | SVEN_RS20095 | -
R08239: S-adenosyl-L-methionine:6-thioinosine 5'-monophosphate S-methyltransferase | 6-Methylthiopurine + S-Adenosyl-L-homocysteine + H+ <-> S-Adenosyl-L-methionine + 6-Thioinosine-5'-monophosphate | cytoplasm | - | SVEN_RS20095 | -
R08248: acetyl-CoA: isoniazid N-acetyltransferase | N-Acetylisoniazid + CoA <-> Isoniazid + Acetyl-CoA | cytoplasm | - | SVEN_RS36435 or SVEN_RS11535 or SVEN_RS27220 | -
R08250: acetyl-CoA:acetylhydrazine N-acetyltransferase | CoA + N,N'-Diacetylhydrazine <-> Acetyl-CoA + Acetylhydrazine | cytoplasm | - | SVEN_RS36435 or SVEN_RS11535 or SVEN_RS27220 | -
R08232: ATP:5-fluorouridine 5'-phosphotransferase | 5-Fluorouridine + H+ + ADP <-> 5-Fluorouridine + ATP | cytoplasm | - | SVEN_RS07895 | -